Beta oxidation of unsaturated fatty acids (n-9) (peroxisomal) in Homo sapiens
Subsystem of blankName (saracardoso/Metabolic_Models), a genome-scale metabolic model of Homo sapiens. It holds 38 reactions and 9 genes.

1. MAR03326, EC 1.3.3.6
   hexacosenoyl-CoA + O2 → H2O2 + trans,cis-2,17-hexacosadienoyl-CoA  (peroxisome)
   Genes: ACOX3 or ACOX1

2. MAR03327, EC 4.2.1.17
   H2O + trans,cis-2,17-hexacosadienoyl-CoA → 3(S)-hydroxy-hexacosenoyl-CoA  (peroxisome)
   Genes: HADHA and EHHADH and ECI1 and ECI2

3. MAR03328, EC 1.1.1.35, 1.1.1.211
   3(S)-hydroxy-hexacosenoyl-CoA + NAD+ → 3-oxo-hexacosenoyl-CoA + H+ + NADH  (peroxisome)
   Genes: ACAA1 and EHHADH and HSD17B4

4. MAR03329, EC 2.3.1.16
   3-oxo-hexacosenoyl-CoA + CoA → (15Z)-tetracosenoyl-CoA + acetyl-CoA  (peroxisome)
   Genes: ACAA1 and MYO5B

5. MAR03330, EC 1.3.3.6
   (15Z)-tetracosenoyl-CoA + O2 → H2O2 + trans,cis-2,15-tetracosadienoyl-CoA  (peroxisome)
   Genes: ACOX3 or ACOX1

6. MAR03331, EC 4.2.1.17
   H2O + trans,cis-2,15-tetracosadienoyl-CoA → 3(S)-hydroxy-cis-15-tetracosaenoyl-CoA  (peroxisome)
   Genes: HADHA and EHHADH and ECI1 and ECI2

7. MAR03332, EC 1.1.1.35, 1.1.1.211
   3(S)-hydroxy-cis-15-tetracosaenoyl-CoA + NAD+ → 3-oxo-cis-15-tetracosaenoyl-CoA + H+ + NADH  (peroxisome)
   Genes: ACAA1 and EHHADH and HSD17B4

8. MAR03333, EC 2.3.1.16
   3-oxo-cis-15-tetracosaenoyl-CoA + CoA → (13Z)-docosenoyl-CoA + acetyl-CoA  (peroxisome)
   Genes: ACAA1 and MYO5B

9. MAR03334, EC 1.3.3.6
   (13Z)-docosenoyl-CoA + O2 → H2O2 + trans,cis-2,13-docosadienoyl-CoA  (peroxisome)
   Genes: ACOX3 or ACOX1

10. MAR03335, EC 4.2.1.17
   H2O + trans,cis-2,13-docosadienoyl-CoA → 3(S)-hydroxy-13-cis-docosenoyl-CoA  (peroxisome)
   Genes: HADHA and EHHADH and ECI1 and ECI2

11. MAR03336, EC 1.1.1.35, 1.1.1.211
   3(S)-hydroxy-13-cis-docosenoyl-CoA + NAD+ → 3-oxo-13cis-docosenoyl-CoA + H+ + NADH  (peroxisome)
   Genes: ACAA1 and EHHADH and HSD17B4

12. MAR03337, EC 2.3.1.16
   3-oxo-13cis-docosenoyl-CoA + CoA → (11Z)-eicosenoyl-CoA + acetyl-CoA  (peroxisome)
   Genes: ACAA1 and MYO5B

13. MAR03338, EC 1.3.3.6
   (11Z)-eicosenoyl-CoA + O2 → H2O2 + trans,cis-2,11-eicosadienoyl-CoA  (peroxisome)
   Genes: ACOX3 or ACOX1

14. MAR03339, EC 4.2.1.17
   H2O + trans,cis-2,11-eicosadienoyl-CoA → 3(S)-hydroxy-11-cis-eicosenoyl-CoA  (peroxisome)
   Genes: HADHA and EHHADH and ECI1 and ECI2

15. MAR03340, EC 1.1.1.35, 1.1.1.211
   3(S)-hydroxy-11-cis-eicosenoyl-CoA + NAD+ → 3-oxo-11-cis-eicosenoyl-CoA + H+ + NADH  (peroxisome)
   Genes: ACAA1 and EHHADH and HSD17B4

16. MAR03341, EC 2.3.1.16
   3-oxo-11-cis-eicosenoyl-CoA + CoA → acetyl-CoA + oleoyl-CoA  (peroxisome)
   Genes: ACAA1 and MYO5B

17. MAR03342, EC 1.3.3.6
   O2 + oleoyl-CoA → H2O2 + trans,cis-octadeca-2,9-dienoyl-CoA  (peroxisome)
   Genes: ACOX3 or ACOX1

18. MAR03343, EC 4.2.1.17
   H2O + trans,cis-octadeca-2,9-dienoyl-CoA → (S)-3-hydroxyoleyleoyl-CoA  (peroxisome)
   Genes: HADHA and EHHADH and ECI1 and ECI2

19. MAR03344, EC 1.1.1.35, 1.1.1.211
   (S)-3-hydroxyoleyleoyl-CoA + NAD+ → 3-oxooleoyl-CoA + H+ + NADH  (peroxisome)
   Genes: ACAA1 and EHHADH and HSD17B4

20. MAR03345, EC 2.3.1.16
   3-oxooleoyl-CoA + CoA → 7-hexadecenoyl-CoA + acetyl-CoA  (peroxisome)
   Genes: ACAA1 and MYO5B

21. MAR03346, EC 1.3.3.6
   7-hexadecenoyl-CoA + O2 → H2O2 + trans,cis-hexadeca-2,7-dienoyl-CoA  (peroxisome)
   Genes: ACOX3 or ACOX1
   Evidence: PMID 1047780, 8973539, 11135616

22. MAR03347, EC 4.2.1.17
   H2O + trans,cis-hexadeca-2,7-dienoyl-CoA → (S)-3-hydroxy-7-hexadecenoyl-CoA  (peroxisome)
   Genes: HADHA and EHHADH and ECI1 and ECI2
   Evidence: PMID 9920399, 10407780, 9568246, 7923814

23. MAR03348, EC 1.1.1.35, 1.1.1.211
   (S)-3-hydroxy-7-hexadecenoyl-CoA + NAD+ → 3-oxo-7-hexadecenoyl-CoA + H+ + NADH  (peroxisome)
   Genes: ACAA1 and EHHADH and HSD17B4
   Evidence: PMID 7923814, 8319713, 11427448, 9920399

24. MAR03349, EC 2.3.1.16
   3-oxo-7-hexadecenoyl-CoA + CoA → 5-tetradecenoyl-CoA + acetyl-CoA  (peroxisome)
   Genes: ACAA1 and MYO5B
   Evidence: PMID 7923814, 9920399, 9568246

25. MAR03350, EC 1.3.3.6
   5-tetradecenoyl-CoA + O2 → H2O2 + trans,cis-myristo-2,5-dienoyl-CoA  (peroxisome)
   Genes: ACOX3 or ACOX1
   Evidence: PMID 1047780, 8973539, 11135616

26. MAR03351, EC 4.2.1.17
   H2O + trans,cis-myristo-2,5-dienoyl-CoA → cis-(3S)-hydroxytetradec-5-enoyl-CoA  (peroxisome)
   Genes: HADHA and EHHADH and ECI1 and ECI2
   Evidence: PMID 9568246, 7923814, 9920399, 10407780

27. MAR03352, EC 1.1.1.35, 1.1.1.211
   cis-(3S)-hydroxytetradec-5-enoyl-CoA + NAD+ → 3-oxomyrist-5-enoyl-CoA + H+ + NADH  (peroxisome)
   Genes: ACAA1 and EHHADH and HSD17B4
   Evidence: PMID 8319713, 11427448, 9920399, 7923814

28. MAR03353, EC 2.3.1.16
   3-oxomyrist-5-enoyl-CoA + CoA → (3Z)-dodecenoyl-CoA + acetyl-CoA  (peroxisome)
   Genes: ACAA1 and MYO5B
   Evidence: PMID 9920399, 9568246, 7923814

29. MAR03355, EC 5.3.3.8
   (2E)-dodecenoyl-CoA ⇌ (3Z)-dodecenoyl-CoA  (peroxisome)
   Genes: HADHA and EHHADH and ECI1 and ECI2
   Evidence: PMID 8486162
   Rhea 23719, 23716; KEGG R04100; MetaNetX MNXR97183

30. MAR03364, EC 1.3.3.6
   O2 + palmitoleoyl-CoA → H2O2 + trans,cis-hexadeca-2,9-dienoyl-CoA  (peroxisome)
   Genes: ACOX3 or ACOX1
   Evidence: PMID 1047780, 8973539, 11135616 Closed in the default model.

31. MAR03365, EC 4.2.1.17
   H2O + trans,cis-hexadeca-2,9-dienoyl-CoA → (S)-3-hydroxypalmitoleoyl-CoA  (peroxisome)
   Genes: HADHA and EHHADH and ECI1 and ECI2
   Evidence: PMID 9920399, 10407780, 9568246, 7923814

32. MAR03367, EC 1.1.1.35, 1.1.1.211
   (S)-3-hydroxypalmitoleoyl-CoA + NAD+ → 3-oxopalmitoleoyl-CoA + H+ + NADH  (peroxisome)
   Genes: ACAA1 and EHHADH and HSD17B4
   Evidence: PMID 7923814, 8319713, 11427448, 9920399

33. MAR03368, EC 2.3.1.16
   3-oxopalmitoleoyl-CoA + CoA → (7Z)-tetradecenoyl-CoA + acetyl-CoA  (peroxisome)
   Genes: ACAA1 and MYO5B
   Evidence: PMID 7923814, 9920399, 9568246

34. MAR03369, EC 1.3.3.6
   (7Z)-tetradecenoyl-CoA + O2 → H2O2 + trans,cis-myristo-2,7-dienoyl-CoA  (peroxisome)
   Genes: ACOX3 or ACOX1
   Evidence: PMID 1047780, 8973539, 11135616

35. MAR03370, EC 4.2.1.17
   H2O + trans,cis-myristo-2,7-dienoyl-CoA → cis-(3S)-hydroxytetradec-7-enoyl-CoA  (peroxisome)
   Genes: HADHA and EHHADH and ECI1 and ECI2
   Evidence: PMID 9568246, 7923814, 9920399, 10407780

36. MAR03372, EC 1.1.1.35, 1.1.1.211
   cis-(3S)-hydroxytetradec-7-enoyl-CoA + NAD+ → 3-oxomyrist-7-enoyl-CoA + H+ + NADH  (peroxisome)
   Genes: ACAA1 and EHHADH and HSD17B4
   Evidence: PMID 8319713, 11427448, 9920399, 7923814

37. MAR03373, EC 2.3.1.16
   3-oxomyrist-7-enoyl-CoA + CoA → (5Z)-dodecenoyl-CoA + acetyl-CoA  (peroxisome)
   Genes: ACAA1 and MYO5B
   Evidence: PMID 9920399, 9568246, 7923814

38. MAR03375, EC 5.3.3.8
   (2E)-dodecenoyl-CoA ⇌ (5Z)-dodecenoyl-CoA  (peroxisome)
   Genes: HADHA and EHHADH and ECI1 and ECI2

Genes: ACOX3, ACOX1, HADHA, EHHADH, ECI1, ECI2, ACAA1, HSD17B4, MYO5B